One subsystem of Phenylobacterium-zucineum (paromita98/RECONSTRUCTION-OF-GENOME-SCALE-METABOLIC-MODEL), a genome-scale metabolic model of Phenylobacterium zucineum: 10 reactions and 6 genes.

1. (2R,3S)-3-methylmalate:NAD+ oxidoreductase, EC 1.1.1.85
   NAD + D-erythro-3-Methylmalate => CO2 + NADH + 2-Oxobutyrate  (cytosol)
   Genes: NC_011144_1_96415_95366
   KEGG R00994; MetaNetX MNXR106779

2. L-Leucine:2-oxoglutarate aminotransferase, EC 2.6.1.42
   2-Oxoglutarate + L-Leucine <=> L-Glutamate + 4MOP  (cytosol)
   Genes: NC_011144_1_2259604_2258531 or NC_011144_1_2675833_2674814
   KEGG R01090; MetaNetX MNXR96229

3. L-Valine:2-oxoglutarate aminotransferase, EC 2.6.1.42
   2-Oxoglutarate + L-Valine <=> L-Glutamate + 3-Methyl-2-oxobutanoate  (cytosol)
   Genes: NC_011144_1_2259604_2258531 or NC_011144_1_2675833_2674814
   KEGG R01214; MetaNetX MNXR96230

4. L-Isoleucine:2-oxoglutarate aminotransferase, EC 2.6.1.42
   2-Oxoglutarate + L-Isoleucine <=> L-Glutamate + 3MOP  (cytosol)
   Genes: NC_011144_1_2259604_2258531 or NC_011144_1_2675833_2674814
   KEGG R02199; MetaNetX MNXR96228

5. acetyl-CoA:3-methyl-2-oxobutanoate C-acetyltransferase (thioester-hydrolysing, carboxymethyl-forming), EC 2.3.3.13, 4.1.3.12
   H2O + Acetyl-CoA + 3-Methyl-2-oxobutanoate => H+ + CoA + 2-Isopropylmalate  (cytosol)
   Genes: NC_011144_1_2594668_2593151
   KEGG R01213; MetaNetX MNXR100879

6. 2-Isopropylmalate hydro-lyase, EC 4.2.1.33
   2-Isopropylmalate <=> H2O + 2-Isopropylmaleate  (cytosol)
   Genes: NC_011144_1_100031_98619 and NC_011144_1_97747_97103
   KEGG R03968; MetaNetX MNXR100826

7. 3-Isopropylmalate hydro-lyase, EC 4.2.1.33
   3-Isopropylmalate <=> H2O + 2-Isopropylmaleate  (cytosol)
   Genes: NC_011144_1_100031_98619 and NC_011144_1_97747_97103
   KEGG R04001; MetaNetX MNXR100827

8. 3-isopropylmalate dehydratase, EC 4.2.1.33
   2-Isopropylmalate <=> 3-Isopropylmalate  (cytosol)
   Genes: NC_011144_1_100031_98619 and NC_011144_1_97747_97103
   KEGG R10170; MetaNetX MNXR113536

9. 3-Isopropylmalate:NAD+ oxidoreductase, EC 1.1.1.85
   NAD + 3-Isopropylmalate <=> H+ + NADH + 2-isopropyl-3-oxosuccinate  (cytosol)
   Genes: NC_011144_1_96415_95366
   KEGG R04426; MetaNetX MNXR100878

10. 3-isopropylmalate dehydrogenase, EC 1.1.1.85
   NAD + 3-Isopropylmalate => CO2 + NADH + 4MOP  (cytosol)
   Genes: NC_011144_1_96415_95366
   KEGG R10052; MetaNetX MNXR113436

Subsystem: L-leucine biosynthesis